A KEGG organism pathway
Organism: Saccharolobus islandicus M.16.4 (Prokaryotes > Archaea > Thermoproteota > Saccharolobus)
Genes are placed on KEGG's reference pathway by orthology. The organism may not use every step.

## Reaction sequence 1 (genes listed for only part of it)
1) Palmitoyl-CoA => trans-Hexadec-2-enoyl-CoA. Palmitoyl-CoA + FAD <=> trans-Hexadec-2-enoyl-CoA + FADH2 (R01279, EC 1.3.8.7). Catalysed by acyl-CoA dehydrogenase: M164_2223.
2) trans-Hexadec-2-enoyl-CoA <=> (S)-3-Hydroxyhexadecanoyl-CoA. (S)-3-Hydroxyhexadecanoyl-CoA <=> trans-Hexadec-2-enoyl-CoA + H2O (R04738, EC 4.2.1.17). Catalysed by enoyl-CoA hydratase: M164_2673.
3) (S)-3-Hydroxyhexadecanoyl-CoA <=> 3-Oxopalmitoyl-CoA. Reaction R04737. No gene is listed for this step.
4) 3-Oxopalmitoyl-CoA <=> Tetradecanoyl-CoA + Acetyl-CoA. Tetradecanoyl-CoA + Acetyl-CoA <=> CoA + 3-Oxopalmitoyl-CoA (R03991, EC 2.3.1.16). Catalysed by acetyl-CoA acyltransferase: M164_0305.
5) Tetradecanoyl-CoA => trans-Tetradec-2-enoyl-CoA. Tetradecanoyl-CoA + FAD <=> trans-Tetradec-2-enoyl-CoA + FADH2 (R03990, EC 1.3.8.7). Catalysed by acyl-CoA dehydrogenase: M164_2223.
6) trans-Tetradec-2-enoyl-CoA <=> (S)-3-Hydroxytetradecanoyl-CoA. (S)-3-Hydroxytetradecanoyl-CoA <=> trans-Tetradec-2-enoyl-CoA + H2O (R04740, EC 4.2.1.17). Catalysed by enoyl-CoA hydratase: M164_2673.
7) (S)-3-Hydroxytetradecanoyl-CoA <=> 3-Oxotetradecanoyl-CoA. Reaction R04739. No gene is listed for this step.
8) 3-Oxotetradecanoyl-CoA <=> Lauroyl-CoA + Acetyl-CoA. Lauroyl-CoA + Acetyl-CoA <=> CoA + 3-Oxotetradecanoyl-CoA (R03858, EC 2.3.1.16). Catalysed by acetyl-CoA acyltransferase: M164_0305.
9) Lauroyl-CoA => 2-trans-Dodecenoyl-CoA. Lauroyl-CoA + FAD <=> 2-trans-Dodecenoyl-CoA + FADH2 (R03857, EC 1.3.8.7). Catalysed by acyl-CoA dehydrogenase: M164_2223.
10) 2-trans-Dodecenoyl-CoA <=> (S)-3-Hydroxydodecanoyl-CoA. (S)-3-Hydroxydodecanoyl-CoA <=> 2-trans-Dodecenoyl-CoA + H2O (R04170, EC 4.2.1.17). Catalysed by enoyl-CoA hydratase: M164_2673.
11) (S)-3-Hydroxydodecanoyl-CoA <=> 3-Oxododecanoyl-CoA. Reaction R04741. No gene is listed for this step.
12) 3-Oxododecanoyl-CoA <=> Decanoyl-CoA + Acetyl-CoA. Decanoyl-CoA + Acetyl-CoA <=> CoA + 3-Oxododecanoyl-CoA (R04742, EC 2.3.1.16). Catalysed by acetyl-CoA acyltransferase: M164_0305.
13) Decanoyl-CoA => trans-Dec-2-enoyl-CoA. Decanoyl-CoA + FAD <=> trans-Dec-2-enoyl-CoA + FADH2 (R04754, EC 1.3.8.7). Catalysed by acyl-CoA dehydrogenase: M164_2223.
14) trans-Dec-2-enoyl-CoA <=> (S)-Hydroxydecanoyl-CoA. (S)-Hydroxydecanoyl-CoA <=> trans-Dec-2-enoyl-CoA + H2O (R04744, EC 4.2.1.17). Catalysed by enoyl-CoA hydratase: M164_2673.
15) (S)-Hydroxydecanoyl-CoA <=> 3-Oxodecanoyl-CoA. Reaction R04743. No gene is listed for this step.
16) 3-Oxodecanoyl-CoA <=> Octanoyl-CoA + Acetyl-CoA. Octanoyl-CoA + Acetyl-CoA <=> CoA + 3-Oxodecanoyl-CoA (R03778, EC 2.3.1.16). Catalysed by acetyl-CoA acyltransferase: M164_0305.
17) Octanoyl-CoA => trans-Oct-2-enoyl-CoA. Octanoyl-CoA + FAD <=> trans-Oct-2-enoyl-CoA + FADH2 (R03777, EC 1.3.8.7). Catalysed by acyl-CoA dehydrogenase: M164_2223.
18) trans-Oct-2-enoyl-CoA <=> (S)-3-Hydroxyoctanoyl-CoA. (S)-3-Hydroxyoctanoyl-CoA <=> trans-Oct-2-enoyl-CoA + H2O (R04746, EC 4.2.1.17). Catalysed by enoyl-CoA hydratase: M164_2673.
19) (S)-3-Hydroxyoctanoyl-CoA <=> 3-Oxooctanoyl-CoA. Reaction R04745. No gene is listed for this step.
20) 3-Oxooctanoyl-CoA <=> Hexanoyl-CoA + Acetyl-CoA. Hexanoyl-CoA + Acetyl-CoA <=> CoA + 3-Oxooctanoyl-CoA (R04747, EC 2.3.1.16). Catalysed by acetyl-CoA acyltransferase: M164_0305.
21) Hexanoyl-CoA => trans-Hex-2-enoyl-CoA. Hexanoyl-CoA + FAD <=> trans-Hex-2-enoyl-CoA + FADH2 (R04751, EC 1.3.8.7). Catalysed by acyl-CoA dehydrogenase: M164_2223.
22) trans-Hex-2-enoyl-CoA <=> (S)-Hydroxyhexanoyl-CoA. (S)-Hydroxyhexanoyl-CoA <=> trans-Hex-2-enoyl-CoA + H2O (R04749, EC 4.2.1.17). Catalysed by enoyl-CoA hydratase: M164_2673.
23) (S)-Hydroxyhexanoyl-CoA <=> 3-Oxohexanoyl-CoA. Reaction R04748. No gene is listed for this step.
24) 3-Oxohexanoyl-CoA <=> Butanoyl-CoA + Acetyl-CoA. Acetyl-CoA + Butanoyl-CoA <=> CoA + 3-Oxohexanoyl-CoA (R01177, EC 2.3.1.16, 2.3.1.9). Catalysed by acetyl-CoA C-acetyltransferase: M164_0192, M164_0705, M164_0706, M164_0846, M164_1583, M164_2440, M164_2604, M164_2672; acetyl-CoA acyltransferase: M164_0305.
25) Butanoyl-CoA <=> Crotonoyl-CoA. Butanoyl-CoA + FAD <=> FADH2 + Crotonoyl-CoA (R01175, EC 1.3.8.7). Catalysed by acyl-CoA dehydrogenase: M164_2223.
26) Crotonoyl-CoA <=> (S)-3-Hydroxybutanoyl-CoA. (S)-3-Hydroxybutanoyl-CoA <=> Crotonoyl-CoA + H2O (R03026, EC 4.2.1.17). Catalysed by enoyl-CoA hydratase: M164_2673.
27) (S)-3-Hydroxybutanoyl-CoA <=> Acetoacetyl-CoA. Reaction R01975. No gene is listed for this step.
28) Acetoacetyl-CoA <=> Acetyl-CoA. 2 Acetyl-CoA <=> CoA + Acetoacetyl-CoA (R00238, EC 2.3.1.16, 2.3.1.9). Catalysed by acetyl-CoA C-acetyltransferase: M164_0192, M164_0705, M164_0706, M164_0846, M164_1583, M164_2440, M164_2604, M164_2672; acetyl-CoA acyltransferase: M164_0305.

## Further reactions
* Acetoacetyl-[acp] => (3R)-3-Hydroxybutanoyl-[acyl-carrier protein]. (3R)-3-Hydroxybutanoyl-[acyl-carrier protein] + NADP+ <=> Acetoacetyl-[acp] + NADPH + H+ (R04533, EC 1.1.1.100). Catalysed by 3-oxoacyl-[acyl-carrier protein] reductase: M164_0086, M164_0100, M164_0308, M164_1233, M164_2250.
* 3-Oxohexanoyl-[acp] => (3R)-3-Hydroxyhexanoyl-[acyl-carrier protein]. (3R)-3-Hydroxyhexanoyl-[acyl-carrier protein] + NADP+ <=> 3-Oxohexanoyl-[acp] + NADPH + H+ (R04953, EC 1.1.1.100). Catalysed by 3-oxoacyl-[acyl-carrier protein] reductase: M164_0086, M164_0100, M164_0308, M164_1233, M164_2250.
* 3-Oxooctanoyl-[acp] => (3R)-3-Hydroxyoctanoyl-[acyl-carrier protein]. (3R)-3-Hydroxyoctanoyl-[acyl-carrier protein] + NADP+ <=> 3-Oxooctanoyl-[acp] + NADPH + H+ (R04536, EC 1.1.1.100). Catalysed by 3-oxoacyl-[acyl-carrier protein] reductase: M164_0086, M164_0100, M164_0308, M164_1233, M164_2250.
* 3-Oxodecanoyl-[acp] => (3R)-3-Hydroxydecanoyl-[acyl-carrier protein]. (3R)-3-Hydroxydecanoyl-[acyl-carrier protein] + NADP+ <=> 3-Oxodecanoyl-[acp] + NADPH (R04534, EC 1.1.1.100). Catalysed by 3-oxoacyl-[acyl-carrier protein] reductase: M164_0086, M164_0100, M164_0308, M164_1233, M164_2250.
* 3-Oxododecanoyl-[acp] => (3R)-3-Hydroxydodecanoyl-[acyl-carrier protein]. (3R)-3-Hydroxydodecanoyl-[acyl-carrier protein] + NADP+ <=> 3-Oxododecanoyl-[acp] + NADPH + H+ (R04964, EC 1.1.1.100). Catalysed by 3-oxoacyl-[acyl-carrier protein] reductase: M164_0086, M164_0100, M164_0308, M164_1233, M164_2250.
* 3-Oxotetradecanoyl-[acp] => (3R)-3-Hydroxytetradecanoyl-[acyl-carrier protein]. (3R)-3-Hydroxytetradecanoyl-[acyl-carrier protein] + NADP+ <=> 3-Oxotetradecanoyl-[acp] + NADPH + H+ (R04566, EC 1.1.1.100). Catalysed by 3-oxoacyl-[acyl-carrier protein] reductase: M164_0086, M164_0100, M164_0308, M164_1233, M164_2250.
* 3-Oxohexadecanoyl-[acp] => (3R)-3-Hydroxypalmitoyl-[acyl-carrier protein]. (3R)-3-Hydroxypalmitoyl-[acyl-carrier protein] + NADP+ <=> 3-Oxohexadecanoyl-[acp] + NADPH + H+ (R04543, EC 1.1.1.100). Catalysed by 3-oxoacyl-[acyl-carrier protein] reductase: M164_0086, M164_0100, M164_0308, M164_1233, M164_2250.
* Hexadecanoic acid => Palmitoyl-CoA. ATP + Hexadecanoic acid + CoA <=> AMP + Palmitoyl-CoA + Diphosphate (R01280, EC 6.2.1.3). Catalysed by long-chain-fatty-acid---CoA ligase: M164_0832, M164_1781, M164_2299.
* 3-Oxostearoyl-[acp] => (3R)-3-Hydroxyoctadecanoyl-[acyl-carrier protein]. 3-Oxostearoyl-[acp] + NADPH + H+ <=> (3R)-3-Hydroxyoctadecanoyl-[acyl-carrier protein] + NADP+ (R07763, EC 1.1.1.100). Catalysed by 3-oxoacyl-[acyl-carrier protein] reductase: M164_0086, M164_0100, M164_0308, M164_1233, M164_2250.

This pathway is Fatty acid metabolism - Saccharolobus islandicus M.16.4.
KEGG pathway sid01212
Class: Pathway map

## Modules complete in this genome
* beta-Oxidation, acyl-CoA synthesis (M00086)
